Pathway: Alanine, aspartate and glutamate metabolism - Citrobacter sp. XT1-2-2
KEGG pathway cix00250
Organism: Citrobacter sp. XT1-2-2 (Prokaryotes > Bacteria > Enterobacteria > Citrobacter)
The steps and any description are KEGG's general ones. This genome's genes are matched to them by orthology.
Only part of this genome's gene assignments is listed here.
Class: Metabolism > Amino acid metabolism

## GABA (gamma-Aminobutyrate) shunt (module M00027, partly present)
(1) L-Glutamate => 4-Aminobutanoate. Reaction R00261.
(2) 4-Aminobutanoate <=> Succinate semialdehyde. 4-Aminobutanoate + 2-Oxoglutarate <=> Succinate semialdehyde + L-Glutamate (R01648, EC 2.6.1.19). Catalysed by 4-aminobutyrate aminotransferase: puuE (M4I31_12800); 4-aminobutyrate aminotransferase / (S)-3-amino-2-methylpropionate transaminase / 5-aminovalerate transaminase: gabT (M4I31_05510).
(3) Succinate semialdehyde => Succinate. Succinate semialdehyde + NAD+ + H2O <=> Succinate + NADH + H+ (R00713, EC 1.2.1.16, 1.2.1.24). Catalysed by succinate-semialdehyde dehydrogenase / glutarate-semialdehyde dehydrogenase: gabD (M4I31_05515); succinate-semialdehyde dehydrogenase: sad (M4I31_11910). Alternatively: Succinate semialdehyde + NADP+ + H2O <=> Succinate + NADPH + H+ (R00714, EC 1.2.1.16, 1.2.1.79). Catalysed by succinate-semialdehyde dehydrogenase / glutarate-semialdehyde dehydrogenase: gabD; succinate-semialdehyde dehydrogenase: sad.

## Further reactions
  L-Glutamate <=> Ammonia + 2-Oxoglutarate. L-Glutamate + NAD+ + H2O <=> 2-Oxoglutarate + Ammonia + NADH + H+ (R00243, EC 1.4.1.3). Catalysed by glutamate dehydrogenase (NAD(P)+): M4I31_10280.
  L-Glutamate <=> Ammonia + 2-Oxoglutarate. L-Glutamate + NADP+ + H2O <=> 2-Oxoglutarate + Ammonia + NADPH + H+ (R00248, EC 1.4.1.13, 1.4.1.3, 1.4.1.4). Catalysed by glutamate dehydrogenase (NAD(P)+): M4I31_10280; glutamate dehydrogenase (NADP+): gdhA (M4I31_13425); glutamate synthase (NADPH) large chain: gltB (M4I31_02600); glutamate synthase (NADPH) small chain: M4I31_02595.
  L-Glutamine + 2-Oxoglutarate => L-Glutamate. 2 L-Glutamate + NADP+ <=> L-Glutamine + 2-Oxoglutarate + NADPH + H+ (R00114, EC 1.4.1.13). Catalysed by glutamate synthase (NADPH) large chain: gltB; glutamate synthase (NADPH) small chain: M4I31_02595.
  L-Glutamate => L-Glutamine. ATP + L-Glutamate + Ammonia <=> ADP + Orthophosphate + L-Glutamine (R00253, EC 6.3.1.2). Catalysed by glutamine synthetase: glnA (M4I31_23250).
  L-Glutamine => Ammonia + L-Glutamate. L-Glutamine + H2O <=> L-Glutamate + Ammonia (R00256, EC 3.5.1.2, 6.3.5.5). Catalysed by glutaminase: glsB (M4I31_11905), glsA (M4I31_15990); carbamoyl-phosphate synthase large subunit: carB (M4I31_19995); carbamoyl-phosphate synthase small subunit: carA (M4I31_20000).
  L-Glutamine => Carbamoyl phosphate. 2 ATP + L-Glutamine + HCO3- + H2O <=> 2 ADP + Orthophosphate + L-Glutamate + Carbamoyl phosphate (R00575, EC 6.3.5.5). Catalysed by carbamoyl-phosphate synthase large subunit: carB; carbamoyl-phosphate synthase small subunit: carA.
  2-Oxoglutaramate => 2-Oxoglutarate. 2-Oxoglutaramate + H2O <=> 2-Oxoglutarate + Ammonia (R00269, EC 3.5.1.3). Catalysed by omega-amidase: M4I31_19010.
  L-Glutamine => D-Glucosamine 6-phosphate. L-Glutamine + D-Fructose 6-phosphate <=> L-Glutamate + D-Glucosamine 6-phosphate (R00768, EC 2.6.1.16). Catalysed by glutamine---fructose-6-phosphate transaminase (isomerizing): glmS (M4I31_23930).
  L-Glutamine => 5-Phosphoribosylamine. 5-Phosphoribosylamine + Diphosphate + L-Glutamate <=> L-Glutamine + 5-Phospho-alpha-D-ribose 1-diphosphate + H2O (R01072, EC 2.4.2.14). Catalysed by amidophosphoribosyltransferase: purF (M4I31_07465).
  (S)-1-Pyrroline-5-carboxylate <=> L-Glutamate. (S)-1-Pyrroline-5-carboxylate + NAD+ + 2 H2O <=> L-Glutamate + NADH + H+ (R00707, EC 1.2.1.88). Catalysed by RHH-type transcriptional regulator, proline utilization regulon repressor / proline dehydrogenase / delta 1-pyrroline-5-carboxylate dehydrogenase: putA (M4I31_14585).
  (S)-1-Pyrroline-5-carboxylate <=> L-Glutamate. (S)-1-Pyrroline-5-carboxylate + NADP+ + 2 H2O <=> L-Glutamate + NADPH + H+ (R00708, EC 1.2.1.88). Catalysed by RHH-type transcriptional regulator, proline utilization regulon repressor / proline dehydrogenase / delta 1-pyrroline-5-carboxylate dehydrogenase: putA.
  L-Alanine <=> Pyruvate. L-Alanine + 2-Oxoglutarate <=> Pyruvate + L-Glutamate (R00258, EC 2.6.1.2). Catalysed by alanine-synthesizing transaminase: alaA (M4I31_07575).
  2-Oxosuccinamate => Oxaloacetate. 2-Oxosuccinamate + H2O <=> Oxaloacetate + Ammonia (R00348, EC 3.5.1.3). Catalysed by omega-amidase: M4I31_19010.
  L-Aspartate <=> Oxaloacetate. L-Aspartate + 2-Oxoglutarate <=> Oxaloacetate + L-Glutamate (R00355, EC 2.6.1.1). Catalysed by aspartate aminotransferase: aspC (M4I31_15030).
  L-Aspartate => Oxaloacetate. L-Aspartate + H2O + Oxygen <=> Oxaloacetate + Ammonia + Hydrogen peroxide (R00357, EC 1.4.3.16). Catalysed by L-aspartate oxidase: nadB (M4I31_06250).
  L-Aspartate => L-Asparagine. ATP + L-Aspartate + Ammonia <=> AMP + Diphosphate + L-Asparagine (R00483, EC 6.3.1.1). Catalysed by aspartate--ammonia ligase: asnA (M4I31_23855).
  L-Asparagine => L-Aspartate. L-Asparagine + H2O <=> L-Aspartate + Ammonia (R00485, EC 3.5.1.1). Catalysed by L-asparaginase: fraE (M4I31_01160), ansB (M4I31_03905), ansA (M4I31_13460); L-asparaginase / beta-aspartyl-peptidase: iaaA (M4I31_15460).
  L-Aspartate => Fumarate. L-Aspartate <=> Fumarate + Ammonia (R00490, EC 4.3.1.1). Catalysed by aspartate ammonia-lyase: aspA (M4I31_21610).
  L-Aspartate <=> D-Aspartate (R00491, EC 5.1.1.13). Catalysed by aspartate racemase: M4I31_08160.
  L-Aspartate <=> L-Asparagine. ATP + L-Aspartate + L-Glutamine + H2O <=> AMP + Diphosphate + L-Asparagine + L-Glutamate (R00578, EC 6.3.5.4). Catalysed by asparagine synthase (glutamine-hydrolysing): asnB (M4I31_16260).
  L-Aspartate => N6-(1,2-Dicarboxyethyl)-AMP. GTP + IMP + L-Aspartate <=> GDP + Orthophosphate + N6-(1,2-Dicarboxyethyl)-AMP (R01135, EC 6.3.4.4). Catalysed by adenylosuccinate synthase: purA (M4I31_21410).
  N6-(1,2-Dicarboxyethyl)-AMP => Fumarate. N6-(1,2-Dicarboxyethyl)-AMP <=> Fumarate + AMP (R01083, EC 4.3.2.2). Catalysed by adenylosuccinate lyase: purB (M4I31_13810).
  L-Aspartate => N-Carbamoyl-L-aspartate. Carbamoyl phosphate + L-Aspartate <=> Orthophosphate + N-Carbamoyl-L-aspartate (R01397, EC 2.1.3.2). Catalysed by aspartate carbamoyltransferase catalytic subunit: pyrB (M4I31_20880); aspartate carbamoyltransferase regulatory subunit: pyrI (M4I31_20885).
  L-Aspartate => N-(L-Arginino)succinate. ATP + L-Citrulline + L-Aspartate <=> AMP + Diphosphate + N-(L-Arginino)succinate (R01954, EC 6.3.4.5). Catalysed by argininosuccinate synthase: argG (M4I31_02855).
  N-(L-Arginino)succinate => Fumarate. N-(L-Arginino)succinate <=> Fumarate + L-Arginine (R01086, EC 4.3.2.1). Catalysed by argininosuccinate lyase: argH (M4I31_22570).
